Streptomycin biosynthesis in Veillonella parvula DSM 2008
Subsystem of KBase model GCF_000024945.1, a genome-scale metabolic model of Veillonella parvula DSM 2008. It holds 4 reactions and 1 gene.
The model file names no subsystems; reactions are grouped by the subsystem or pathway that their identifiers have in BiGG, VMH, KEGG or MetaCyc, so a group may be only a fragment of its pathway.

- Glucose-1-phosphate + TTP => PPi + dTDPglucose in the cytosol. dTTP:alpha-D-glucose-1-phosphate thymidylyltransferase (EC 2.7.7.24), no gene assigned.
- dTDPglucose => H2O + dTDP-4-oxo-6-deoxy-D-glucose in the cytosol. dTDPglucose 4,6-hydro-lyase (EC 4.2.1.46), encoded by VPAR_RS03425.
- dTDP-4-oxo-6-deoxy-D-glucose => dTDP-4-oxo-L-rhamnose in the cytosol. dTDP-4-dehydro-6-deoxy-D-glucose 3,5-epimerase (EC 5.1.3.13), no gene assigned.
- NADPH + H+ + dTDP-4-oxo-L-rhamnose => NADP + dTDP-rhamnose in the cytosol. dTDP-6-deoxy-L-mannose:NADP+ 4-oxidoreductase (EC 1.1.1.133), no gene assigned.